Pentose and glucuronate interconversions in Streptococcus agalactiae MRI Z1 025
Subsystem of AGORA2 Streptococcus agalactiae MRI Z1 025, a genome-scale metabolic model of Streptococcus agalactiae MRI Z1 025, version 2.01. It holds 19 reactions and 24 genes.

1. D-Arabinonate hydro-lyase (ABNTHL)
   D-Arabinonate ⇌ 2-Dehydro-3-deoxy-D-xylonate + Water  (cytosol)
   Genes: WP_001270881.1

2. L-arabinitol:NADP oxidoreductase (ABTOXy), EC 1.1.1.21
   L-arabinitol + Nicotinamide adenine dinucleotide phosphate ⇌ L-arabinose + proton + Nicotinamide adenine dinucleotide phosphate - reduced  (cytosol)
   Genes: SAG0143_RS118545

3. L-arabinose isomerase (ARAI), EC 5.3.1.4
   L-arabinose ⇌ L-Ribulose  (cytosol)
   Genes: SAG0143_RS117615 or WP_001294263.1 or SAG0143_RS117785

4. 2-deoxy-D-gluconate 3-dehydrogenase (DOGDH)
   2-Deoxy-D-gluconate + Nicotinamide adenine dinucleotide ⇌ 3-Dehydro-2-deoxy-D-gluconate + proton + Nicotinamide adenine dinucleotide - reduced  (cytosol)
   Genes: SAG0143_RS120810

5. D-Gluconate:NAD+ 5-oxidoreductase (GLCNOR)
   D-gluconate + Nicotinamide adenine dinucleotide ⇌ 5-Dehydro-D-gluconate + proton + Nicotinamide adenine dinucleotide - reduced  (cytosol)
   Genes: dhuD [WP_000139173.1]

6. D-Galactono-1,4-lactone hydroxyacylhydrolase (GLHAH)
   gamma-D-Galactonolactone + Water ⇌ D-Galactonate + proton  (cytosol)
   Genes: WP_000240202.1

7. ATP:D-galacturonate 1-phosphotransferase (GLRNTPT)
   ATP + D-Galacturonate ⇌ ADP + D-Galacturonate 1-phosphate  (cytosol)
   Genes: udk [WP_001227823.1]

8. glucuronate isomerase (D-glucuronate) (GUI1), EC 5.3.1.12
   D-glucuronate ⇌ D-Fructuronate  (cytosol)
   Genes: SAG0143_RS115995 or WP_000143790.1

9. Mannonate oxidoreductase (MANAO), EC 1.1.1.57
   D-Mannonate + Nicotinamide adenine dinucleotide ⇌ D-Fructuronate + proton + Nicotinamide adenine dinucleotide - reduced  (cytosol)
   Genes: SAG0143_RS116005

10. glucuronate isomerase (D-galacturonate) (GUI2), EC 5.3.1.12
   D-Galacturonate ⇌ D-Tagaturonate  (cytosol)
   Genes: SAG0143_RS115995 or WP_000143790.1

11. D-mannonate hydrolyase (MNNH), EC 4.2.1.8
   D-Mannonate → 2-Dehydro-3-deoxy-D-gluconate + Water  (cytosol)
   Genes: SAG0143_RS116000 or WP_000426044.1

12. 2-dehydro-3-deoxygluconokinase (DDGLK), EC 2.7.1.178, 2.7.1.45
   2-Dehydro-3-deoxy-D-gluconate + ATP → 2-Dehydro-3-deoxy-D-gluconate 6-phosphate + ADP + proton  (cytosol)
   Genes: (SAG0143_RS115975 or SAG0143_RS113015) or SAG0143_RS116665

13. 2-deoxy-D-gluconate 3-dehydrogenase (DGC3D2)
   2-Dehydro-3-deoxy-D-gluconate + Nicotinamide adenine dinucleotide ⇌ 2,5-Diketo-3-deoxy-D-gluconate + proton + Nicotinamide adenine dinucleotide - reduced  (cytosol)
   Genes: SAG0143_RS120810

14. L-ribulose-5-phosphate 3-epimerase (RB5PE), EC 5.1.3.22, 5.-.-.-
   L-Ribulose 5-phosphate ⇌ L-Xylulose 5-phosphate  (cytosol)
   Genes: 1154867.3.1640_38.peg

15. L-ribulose-phosphate 4-epimerase (RBP4E), EC 5.1.3.4
   L-Ribulose 5-phosphate ⇌ D-xylulose 5-phosphate(2-)  (cytosol)
   Genes: WP_017648464.1 or SAG0143_RS113250

16. Rhamnulose-1-phosphate aldolase (xylulose-1-phosphate) (RMPA2), EC 4.1.2.19
   L-Xylulose 1-phosphate → Dihydroxyacetone phosphate + glycolaldehyde  (cytosol)
   Genes: SAG0143_RS113305

17. UDP galactose:undecaprenyl-phosphate galactose phosphotransferase (UCPGPT)
   Undecaprenyl phosphate + UDP-D-galactose(2-) ⇌ alpha-D-Galactosyl-diphosphoundecaprenol + UMP  (cytosol)
   Genes: SAG0143_RS111195

18. UDP-glucose 4,6-hydro-lyase (UDP-4-dehydro-6-deoxy-D-glucose-forming) (UDPG46HL)
   UDPglucose ⇌ Water + UDP-4-dehydro-6-deoxy-D-glucose  (cytosol)
   Genes: WP_000426044.1 or SAG0143_RS116000

19. xylose isomerase (XYLI1), EC 5.3.1.5
   aldehydo-D-xylose ⇌ D-xylulose  (cytosol)
   Genes: SAG0143_RS119780 or QOR44_RS02235 [WP_000148892.1]